A KEGG organism pathway
Organism: Mycolicibacterium aichiense (Prokaryotes > Bacteria > Actinomycetota > Mycolicibacterium)
Projected from a reference pathway through KEGG orthologs, so not all of it need apply to this organism.

Reaction sequence 1
(1) Sulfate => Adenylyl sulfate. ATP + Sulfate <=> Diphosphate + Adenylyl sulfate (R00529, EC 2.7.7.4). Catalysed by bifunctional enzyme CysN/CysC: cysNC (MAIC_40260); sulfate adenylyltransferase subunit 2: cysD (MAIC_40270).
(2) Adenylyl sulfate => 3'-Phosphoadenylyl sulfate. ATP + Adenylyl sulfate <=> ADP + 3'-Phosphoadenylyl sulfate (R00509, EC 2.7.1.25). Catalysed by bifunctional enzyme CysN/CysC: cysNC.
(3) 3'-Phosphoadenylyl sulfate => Sulfite. Thioredoxin + 3'-Phosphoadenylyl sulfate <=> Thioredoxin disulfide + Sulfite + Adenosine 3',5'-bisphosphate (R02021, EC 1.8.4.8). Catalysed by phosphoadenosine phosphosulfate reductase: cysH (MAIC_35440).
(4) Sulfite => Hydrogen sulfide. Hydrogen sulfide + 3 NADP+ + 3 H2O <=> Sulfite + 3 NADPH + 3 H+ (R00858, EC 1.8.1.2). Catalysed by sulfite reductase (NADPH) flavoprotein alpha-component: MAIC_18490, MAIC_24830. Alternatively: Hydrogen sulfide + 6 Oxidized ferredoxin + 3 H2O <=> Sulfite + 6 Reduced ferredoxin + 6 H+ (R00859, EC 1.8.7.1). Catalysed by sulfite reductase (ferredoxin): MAIC_35430.

Further reactions
* Hydrogen sulfide => L-Cysteine. O-Acetyl-L-serine + Hydrogen sulfide <=> L-Cysteine + Acetate (R00897, EC 2.5.1.47). Catalysed by cysteine synthase: MAIC_02460, MAIC_04010.

Name of this pathway: Sulfur cycle - Mycolicibacterium aichiense
KEGG pathway maic01320
Class: Pathway map

Modules complete in this genome
* Assimilatory sulfate reduction, sulfate => H2S (M00176)
